One subsystem of Generic genome-scale metabolic model of Homo sapiens (QuantitativeBiology/ai-hackathon-humangem), a genome-scale metabolic model of Homo sapiens: 155 reactions and 106 genes.

1. Unspecific Monooxygenase, EC 1.14.14.1
   benzo[a]pyrene + H+ + NADPH + O2 => H2O + NADP+ + Benzo[A]Pyrene-2,3-Oxide  (cytosol)

2. Microsomal Epoxide Hydrolase, EC 3.3.2.9
   H2O + Benzo[A]Pyrene-2,3-Oxide => Benzo[A]Pyrene-2,3-Diol  (cytosol)
   Genes: EPHX2

3. Unspecific Monooxygenase, EC 1.14.14.1
   benzo[a]pyrene + H+ + NADPH + O2 => H2O + NADP+ + Benzo[A]Pyrene-2,3-Oxide  (endoplasmic reticulum)
   Genes: CYP3A43 or CYP2D6 or CYP3A5 or CYP2C18 or CYP2E1 or CYP2J2 or CYP1B1 or CYP2C9 or CYP2C8 or CYP1A1 or CYP1A2 or CYP4B1 or CYP3A4 or CYP3A7 or CYP2S1 or CYP4F11 or CYP4Z1 or CYP4F12 or CYP4F8 or CYP2B6 or CYP2F1 or CYP2A13 or CYP2A7 or CYP2A6

4. Microsomal Epoxide Hydrolase, EC 3.3.2.9
   H2O + Benzo[A]Pyrene-2,3-Oxide => Benzo[A]Pyrene-2,3-Diol  (endoplasmic reticulum)
   Genes: EPHX1

5. Microsomal Epoxide Hydrolase, EC 3.3.2.9
   H2O + Benzo[A]Pyrene-2,3-Oxide => Benzo[A]Pyrene-2,3-Diol  (peroxisome)
   Genes: EPHX2

6. Microsomal Epoxide Hydrolase, EC 3.3.2.9
   benzo[a]pyrene-4,5-oxide + H2O => 2 H+ + Benzo[A]Pyrene-4,5-Diol  (endoplasmic reticulum)
   Genes: EPHX1

7. Microsomal Epoxide Hydrolase, EC 3.3.2.9
   benzo[a]pyrene-4,5-oxide + H2O => 2 H+ + Benzo[A]Pyrene-4,5-Diol  (peroxisome)
   Genes: EPHX2

8. Microsomal Epoxide Hydrolase, EC 3.3.2.9
   benzo[a]pyrene-9,10-oxide + H2O => 2 H+ + Benzo[A]Pyrene-9,10-Diol  (endoplasmic reticulum)
   Genes: EPHX1

9. Microsomal Epoxide Hydrolase, EC 3.3.2.9
   benzo[a]pyrene-9,10-oxide + H2O => 2 H+ + Benzo[A]Pyrene-9,10-Diol  (peroxisome)
   Genes: EPHX2

10. Unspecific Monooxygenase, EC 1.14.14.1
   7,12-dimethylbenz[a]anthracene + H+ + NADPH + O2 => H2O + NADP+ + 7,12-dimethylbenz[a]anthracene 3,4-oxide  (cytosol)
   Genes: CYP1B1

11. Microsomal Epoxide Hydrolase, EC 3.3.2.9
   H2O + 7,12-dimethylbenz[a]anthracene 3,4-oxide => trans-3,4-dihydro-3,4-dihydroxy-7,12-dimethylbenz[a]anthracene  (cytosol)
   Genes: EPHX1 or EPHX2

12. Unspecific Monooxygenase, EC 1.14.14.1
   H+ + NADPH + O2 + trans-3,4-dihydro-3,4-dihydroxy-7,12-dimethylbenz[a]anthracene => H2O + NADP+ + (1aalpha,2beta,3alpha,11calpha)-1a,2,3,11c-tetrahydro-6,11-dimethylbenzo[6,7]phenanthro[3,4-b]oxirene-2,3-diol  (cytosol)
   Genes: CYP1B1 or CYP1A1
   Evidence: PMID 8555413, 8674051

13. Unspecific Monooxygenase, EC 1.14.14.1
   7,12-dimethylbenz[a]anthracene + H+ + NADPH + O2 => H2O + NADP+ + 7,12-dimethylbenz[a]anthracene 3,4-oxide  (endoplasmic reticulum)
   Genes: CYP3A43 or CYP2D6 or CYP3A5 or CYP2C18 or CYP2E1 or CYP2J2 or CYP1B1 or CYP2C9 or CYP2C8 or CYP1A1 or CYP1A2 or CYP4B1 or CYP3A4 or CYP3A7 or CYP2S1 or CYP4F11 or CYP4F12 or CYP4F8 or CYP2B6 or CYP2F1 or CYP2A13 or CYP2A7 or CYP2A6

14. Microsomal Epoxide Hydrolase, EC 3.3.2.9
   H2O + 7,12-dimethylbenz[a]anthracene 3,4-oxide => trans-3,4-dihydro-3,4-dihydroxy-7,12-dimethylbenz[a]anthracene  (endoplasmic reticulum)
   Genes: EPHX1

15. Unspecific Monooxygenase, EC 1.14.14.1
   H+ + NADPH + O2 + trans-3,4-dihydro-3,4-dihydroxy-7,12-dimethylbenz[a]anthracene => H2O + NADP+ + (1aalpha,2beta,3alpha,11calpha)-1a,2,3,11c-tetrahydro-6,11-dimethylbenzo[6,7]phenanthro[3,4-b]oxirene-2,3-diol  (endoplasmic reticulum)
   Genes: CYP3A43 or CYP2D6 or CYP3A5 or CYP2E1 or CYP2J2 or CYP1B1 or CYP2C9 or CYP2C8 or CYP1A1 or CYP1A2 or CYP4B1 or CYP3A4 or CYP3A7 or CYP2S1 or CYP4F11 or CYP4Z1 or CYP4F12 or CYP4F8 or CYP2B6 or CYP2F1 or CYP2A13 or CYP2A7 or CYP2A6

16. Microsomal Epoxide Hydrolase, EC 3.3.2.9
   H2O + 7,12-dimethylbenz[a]anthracene 3,4-oxide => trans-3,4-dihydro-3,4-dihydroxy-7,12-dimethylbenz[a]anthracene  (peroxisome)
   Genes: EPHX2

17. Unspecific Monooxygenase, EC 1.14.14.1
   H+ + NADPH + O2 + Dibenzo[A,L]Pyrene => H2O + NADP+ + Dibenzo[A,L]Pyrene-11,12-Epoxide  (cytosol)

18. Microsomal Epoxide Hydrolase, EC 3.3.2.9
   H2O + Dibenzo[A,L]Pyrene-11,12-Epoxide => Dibenzo[A,L]Pyrene-11,12-Diol  (cytosol)
   Genes: EPHX2

19. Unspecific Monooxygenase, EC 1.14.14.1
   NADPH + O2 + Dibenzo[A,L]Pyrene-11,12-Diol => H+ + H2O + NADP+ + Dibenzo[A,L]Pyrene-11,12-Diol-13,14-Epoxide  (cytosol)

20. Unspecific Monooxygenase, EC 1.14.14.1
   H+ + NADPH + O2 + Dibenzo[A,L]Pyrene => H2O + NADP+ + Dibenzo[A,L]Pyrene-11,12-Epoxide  (endoplasmic reticulum)
   Genes: CYP3A43 or CYP2D6 or CYP3A5 or CYP2C18 or CYP2E1 or CYP2J2 or CYP1B1 or CYP2C9 or CYP2C8 or CYP1A1 or CYP1A2 or CYP4B1 or CYP3A4 or CYP3A7 or CYP2S1 or CYP4F11 or CYP4Z1 or CYP4F12 or CYP4F8 or CYP2B6 or CYP2F1 or CYP2A13 or CYP2A7 or CYP2A6

21. Microsomal Epoxide Hydrolase, EC 3.3.2.9
   H2O + Dibenzo[A,L]Pyrene-11,12-Epoxide => Dibenzo[A,L]Pyrene-11,12-Diol  (endoplasmic reticulum)
   Genes: EPHX1

22. Unspecific Monooxygenase, EC 1.14.14.1
   NADPH + O2 + Dibenzo[A,L]Pyrene-11,12-Diol => H+ + H2O + NADP+ + Dibenzo[A,L]Pyrene-11,12-Diol-13,14-Epoxide  (endoplasmic reticulum)
   Genes: CYP3A43 or CYP2D6 or CYP3A5 or CYP2C18 or CYP2E1 or CYP2J2 or CYP1B1 or CYP2C9 or CYP2C8 or CYP1A1 or CYP1A2 or CYP4B1 or CYP3A4 or CYP3A7 or CYP2S1 or CYP4F11 or CYP4Z1 or CYP4F12 or CYP4F8 or CYP2B6 or CYP2F1 or CYP2A13 or CYP2A7 or CYP2A6

23. Microsomal Epoxide Hydrolase, EC 3.3.2.9
   H2O + Dibenzo[A,L]Pyrene-11,12-Epoxide => Dibenzo[A,L]Pyrene-11,12-Diol  (peroxisome)
   Genes: EPHX2

24. chloride:hydrogen-peroxide oxidoreductase (hypochlorite-forming), EC 1.11.1.7
   H2O + hypochlorite <=> chloride + H+ + H2O2  (cytosol)
   Genes: PRDX6 or EPX or LPO
   Evidence: PMID 10753880

25. peroxidase (hypochlorite), EC 1.11.1.7
   H+ + hypochlorite + nitrite <=> H2O + nitryl-chloride  (cytosol)
   Genes: EPX or PXDN or LPO
   Evidence: PMID 9450756

26. Benzpyrene, NADPH:oxygen oxidoreductase (RH-hydroxylating or -epoxidizing), EC 1.14.14.1
   benzo[a]pyrene + H+ + NADPH + O2 => benzo[a]pyrene-9,10-oxide + H2O + NADP+  (cytosol)
   Genes: CYP3A43 or CYP3A5 or CYP2C18 or CYP1B1 or CYP2C9 or CYP2C8 or CYP1A1 or CYP3A4 or CYP3A7 or CYP2C19

27. Microsomal Epoxide Hydrolase, EC 3.3.2.9
   benzo[a]pyrene-9,10-oxide + H2O => 2 H+ + Benzo[A]Pyrene-9,10-Diol  (cytosol)
   Genes: EPHX2

28. benzo[a]pyrene-9,10-oxide to 9-hydroxybenzo[a]pyrene conversion
   benzo[a]pyrene-9,10-oxide => 9-hydroxybenzo[a]pyrene  (cytosol)

29. cytochrome P450 (9-hydroxybenzo[a]pyrene), EC 1.14.14.1
   9-hydroxybenzo[a]pyrene + H+ + NADPH + O2 => 9-hydroxybenzo[a]pyrene-4,5-oxide + H2O + NADP+  (cytosol)
   Genes: CYP3A43 or CYP3A5 or CYP2C18 or CYP1B1 or CYP2C9 or CYP2C8 or CYP1A1 or CYP3A4 or CYP3A7 or CYP2C19

30. Benzpyrene,NADPH:oxygen oxidoreductase (RH-hydroxylating or -epoxidizing), EC 1.14.14.1
   benzo[a]pyrene + H+ + NADPH + O2 => benzo[a]pyrene-7,8-oxide + H2O + NADP+  (cytosol)
   Genes: CYP3A43 or CYP3A5 or CYP2C18 or CYP1B1 or CYP2C9 or CYP2C8 or CYP1A1 or CYP3A4 or CYP3A7 or CYP2C19

31. benzo[a]pyrene-7,8-oxide hydrolase, EC 3.3.2.9
   benzo[a]pyrene-7,8-oxide + H2O <=> benzo[a]pyrene-7,8-diol  (cytosol)
   Genes: EPHX1

32. 7,8-dihydro-7-hydroxy-8-S-glutathionyl-benzo[a]pyrene hydrolase, EC 2.5.1.18
   benzo[a]pyrene-7,8-diol + GSH + H+ => 7,8-dihydro-7-hydroxy-8-S-glutathionyl-benzo[a]pyrene + H2O  (cytosol)
   Genes: MGST1 or GSTO2 or GSTP1 or MGST2 or GSTM1 or GSTM5 or GSTM3 or MGST3 or GSTO1 or GSTM4 or GSTA4 or GSTA3 or GSTA5 or GSTK1 or GSTM2 or GSTA1 or GSTA2

33. cytochrome P450 (benzo[a]pyrene-7,8-diol), EC 1.14.14.1
   benzo[a]pyrene-7,8-diol + H+ + NADPH + O2 => benzo[a]pyrene-7,8-dihydrodiol-9,10-oxide + H2O + NADP+  (cytosol)
   Genes: CYP3A43 or CYP3A5 or CYP2C18 or CYP1B1 or CYP2C9 or CYP2C8 or CYP1A1 or CYP3A4 or CYP3A7 or CYP2C19

34. benzpyrene,NADPH:oxygen oxidoreductase (RH-hydroxylating or -epoxidizing), EC 1.14.14.1
   benzo[a]pyrene + H+ + NADPH + O2 => benzo[a]pyrene-4,5-oxide + H2O + NADP+  (cytosol)
   Genes: CYP3A43 or CYP3A5 or CYP2C18 or CYP1B1 or CYP2C9 or CYP2C8 or CYP1A1 or CYP3A4 or CYP3A7 or CYP2C19

35. Microsomal Epoxide Hydrolase, EC 3.3.2.9
   benzo[a]pyrene-4,5-oxide + H2O => 2 H+ + Benzo[A]Pyrene-4,5-Diol  (cytosol)
   Genes: EPHX2

36. glutathione transferase, EC 2.5.1.18
   4,5-dihydro-4-hydroxy-5-S-glutathionyl-benzo[a]pyrene <=> benzo[a]pyrene-4,5-oxide + GSH + H+  (cytosol)
   Genes: MGST1 or GSTO2 or GSTP1 or MGST2 or GSTM1 or GSTM5 or GSTM3 or MGST3 or GSTO1 or GSTM4 or GSTA4 or GSTA3 or GSTA5 or GSTK1 or GSTM2 or GSTA1 or GSTA2

37. glutathione transferase, EC 2.5.1.18
   (1R,2S)-naphthalene 1,2-oxide + GSH => (1R)-hydroxy-(2R)-glutathionyl-1,2-dihydronaphthalene + H+  (cytosol)
   Genes: MGST1 or GSTO2 or GSTP1 or MGST2 or GSTM1 or GSTM5 or GSTM3 or MGST3 or GSTO1 or GSTM4 or GSTA4 or GSTA3 or GSTA5 or GSTK1 or GSTM2 or GSTA1 or GSTA2

38. glutathione transferase, EC 2.5.1.18
   (1S,2R)-naphthalene 1,2-oxide + GSH => (1S)-hydroxy-(2S)-glutathionyl-1,2-dihydronaphthalene + H+  (cytosol)
   Genes: MGST1 or GSTO2 or GSTP1 or MGST2 or GSTM1 or GSTM5 or GSTM3 or MGST3 or GSTO1 or GSTM4 or GSTA4 or GSTA3 or GSTA5 or GSTK1 or GSTM2 or GSTA1 or GSTA2

39. glutathione-S-transferase, EC 2.5.1.18
   aflatoxin B1-exo-8,9-epoxide + GSH + H+ => aflatoxin B1-exo-8,9-epoxide-GSH  (cytosol)
   Genes: MGST1 or GSTO2 or GSTP1 or MGST2 or GSTM1 or GSTM5 or GSTM3 or MGST3 or GSTO1 or GSTM4 or GSTA4 or GSTA3 or GSTA5 or GSTK1 or GSTM2 or GSTA1 or GSTA2

40. trichloroethene:glutathione S-(1,2-dichlorovinyl)transferase, EC 2.5.1.18
   GSH + trichloroethene => chloride + H+ + S-(1,2-dichlorovinyl)glutathione  (cytosol)
   Genes: MGST1 or GSTO2 or GSTP1 or MGST2 or GSTM1 or GSTM5 or GSTM3 or MGST3 or GSTO1 or GSTM4 or GSTA4 or GSTA3 or GSTA5 or GSTK1 or GSTM2 or GSTA1 or GSTA2

41. glutathione transferase (bromobenzene-3,4-oxide), EC 2.5.1.18
   bromobenzene-3,4-oxide + GSH + H+ => 3,4-dihydro-3-hydroxy-4-S-glutathionyl bromobenzene  (cytosol)
   Genes: MGST1 or GSTO2 or GSTP1 or MGST2 or GSTM1 or GSTM5 or GSTM3 or MGST3 or GSTO1 or GSTM4 or GSTA4 or GSTA3 or GSTA5 or GSTK1 or GSTM2 or GSTA1 or GSTA2

42. glutathione transferase (bromobenzene-2,3-oxide), EC 2.5.1.18
   bromobenzene-2,3-oxide + GSH + H+ => 2,3-dihydro-2-S-glutathionyl-3-hydroxy bromobenzene  (cytosol)
   Genes: MGST1 or GSTO2 or GSTP1 or MGST2 or GSTM1 or GSTM5 or GSTM3 or MGST3 or GSTO1 or GSTM4 or GSTA4 or GSTA3 or GSTA5 or GSTK1 or GSTM2 or GSTA1 or GSTA2

43. glutathione transferase, EC 2.5.1.18
   1-nitronaphthalene-5,6-oxide + GSH + H+ => 1-nitro-5-hydroxy-6-glutathionyl-5,6-dihydronaphthalene  (cytosol)
   Genes: MGST1 or GSTO2 or GSTP1 or MGST2 or GSTM1 or GSTM5 or GSTM3 or MGST3 or GSTO1 or GSTM4 or GSTA4 or GSTA3 or GSTA5 or GSTK1 or GSTM2 or GSTA1 or GSTA2

44. glutathione transferase, EC 2.5.1.18
   1-nitronaphthalene-5,6-oxide + GSH + H+ => 1-nitro-5-glutathionyl-6-hydroxy-5,6-dihydronaphthalene  (cytosol)
   Genes: MGST1 or GSTO2 or GSTP1 or MGST2 or GSTM1 or GSTM5 or GSTM3 or MGST3 or GSTO1 or GSTM4 or GSTA4 or GSTA3 or GSTA5 or GSTK1 or GSTM2 or GSTA1 or GSTA2

45. glutathione transferase, EC 2.5.1.18
   1-nitronaphthalene-7,8-oxide + GSH + H+ => 1-nitro-7-hydroxy-8-glutathionyl-7,8-dihydronaphthalene  (cytosol)
   Genes: MGST1 or GSTO2 or GSTP1 or MGST2 or GSTM1 or GSTM5 or GSTM3 or MGST3 or GSTO1 or GSTM4 or GSTA4 or GSTA3 or GSTA5 or GSTK1 or GSTM2 or GSTA1 or GSTA2

46. glutathione transferase, EC 2.5.1.18
   1-nitronaphthalene-7,8-oxide + GSH + H+ => 1-nitro-7-glutathionyl-8-hydroxy-7,8-dihydronaphthalene  (cytosol)
   Genes: MGST1 or GSTO2 or GSTP1 or MGST2 or GSTM1 or GSTM5 or GSTM3 or MGST3 or GSTO1 or GSTM4 or GSTA4 or GSTA3 or GSTA5 or GSTK1 or GSTM2 or GSTA1 or GSTA2

47. glutathione transferase (2,2-dichloroacetaldehyde), EC 2.5.1.18
   2,2-dichloroacetaldehyde + GSH + H+ => S-(2,2-dichloro-1-hydroxy)ethyl glutathione  (cytosol)
   Genes: MGST1 or GSTO2 or GSTP1 or MGST2 or GSTM1 or GSTM5 or GSTM3 or MGST3 or GSTO1 or GSTM4 or GSTA4 or GSTA3 or GSTA5 or GSTK1 or GSTM2 or GSTA1 or GSTA2

48. glutathione transferase, EC 2.5.1.18
   1,1-dichloroethylene epoxide + GSH => 2-(S-glutathionyl)acetyl chloride + chloride + H+  (cytosol)
   Genes: MGST1 or GSTO2 or GSTP1 or MGST2 or GSTM1 or GSTM5 or GSTM3 or MGST3 or GSTO1 or GSTM4 or GSTA4 or GSTA3 or GSTA5 or GSTK1 or GSTM2 or GSTA1 or GSTA2

49. glutathione transferase, EC 2.5.1.18
   2-(S-glutathionyl)acetyl chloride + GSH => 2-(S-glutathionyl)acetyl glutathione + chloride + H+  (cytosol)
   Genes: MGST1 or GSTO2 or GSTP1 or MGST2 or GSTM1 or GSTM5 or GSTM3 or MGST3 or GSTO1 or GSTM4 or GSTA4 or GSTA3 or GSTA5 or GSTK1 or GSTM2 or GSTA1 or GSTA2

50. 2-(S-glutathionyl)acetyl glutathione hydrolysis
   2-(S-glutathionyl)acetyl glutathione + H2O => 2-S-glutathionyl acetate + GSH  (cytosol)

51. chloroacetyl-chloride:glutathione S-chloroacetyltransferase, EC 2.5.1.18
   chloroacetyl chloride + GSH => chloride + H+ + S-(2-chloroacetyl)glutathione  (cytosol)
   Genes: MGST1 or GSTO2 or GSTP1 or MGST2 or GSTM1 or GSTM5 or GSTM3 or MGST3 or GSTO1 or GSTM4 or GSTA4 or GSTA3 or GSTA5 or GSTK1 or GSTM2 or GSTA1 or GSTA2

52. 2-bromoacetaldehyde:glutathione S-(formylmethyl)transferase, EC 2.5.1.18
   2-bromoacetaldehyde + GSH => 2 H+ + bromide + S-(formylmethyl)glutathione  (cytosol)
   Genes: MGST1 or GSTO2 or GSTP1 or MGST2 or GSTM1 or GSTM5 or GSTM3 or MGST3 or GSTO1 or GSTM4 or GSTA4 or GSTA3 or GSTA5 or GSTK1 or GSTM2 or GSTA1 or GSTA2

53. S-(formylmethyl)glutathione to S-(2-hydroxyethyl)glutathione conversion
   3 H+ + S-(formylmethyl)glutathione => S-(2-hydroxyethyl)glutathione  (cytosol)

54. 1,2-dibromoethane:glutathione ethylenetransferase (episulfonium-forming), EC 2.5.1.18
   1,2-dibromoethane + GSH => glutathione episulfonium ion + 2 H+ + 2 bromide  (cytosol)
   Genes: MGST1 or GSTO2 or GSTP1 or MGST2 or GSTT2B or GSTM1 or GSTM5 or GSTM3 or MGST3 or GSTO1 or GSTM4 or GSTA4 or GSTA3 or GSTA5 or GSTK1 or GSTM2 or GSTA1 or GSTA2

55. glutathione episulfonium ion hydrolysis
   glutathione episulfonium ion + H2O => S-(2-hydroxyethyl)glutathione  (cytosol)

56. 2-(S-glutathionyl)acetyl chloride hydrolysis
   2-(S-glutathionyl)acetyl chloride + H2O => 2-S-glutathionyl acetate + chloride + H+  (cytosol)

57. naphthalene, NADPH:oxygen oxidoreductase (RH-hydroxylating or -epoxidizing), EC 1.14.14.1
   H+ + NADPH + naphthalene + O2 => (1R,2S)-naphthalene 1,2-oxide + H2O + NADP+  (cytosol)
   Genes: CYP3A43 or CYP3A5 or CYP2C18 or CYP1B1 or CYP2C9 or CYP2C8 or CYP1A1 or CYP3A4 or CYP3A7 or CYP2C19

58. (1R,2S)-naphthalene 1,2-oxide hydrolase, EC 3.3.2.9
   (1R,2S)-naphthalene 1,2-oxide + H2O => 1,2-dihydronaphthalene-1,2-diol  (cytosol)
   Genes: EPHX1

59. 1,2-Dihydronaphthalene-1,2-diol dehydrogenase, EC 1.3.1.20
   1,2-dihydronaphthalene-1,2-diol + NADP+ => H+ + NADPH + naphthalene-1,2-diol  (cytosol)
   Genes: DHDH or AKR1C2 or AKR1C1 or AKR1C3 or AKR1C4

60. naphthalene-1,2-diol to 1,2-naphthoquinone conversion
   naphthalene-1,2-diol => 1,2-naphthoquinone + 2 H+  (cytosol)

61. 1,2-dihydronaphthalene-1,2-diol hydroxylation
   1,2-dihydronaphthalene-1,2-diol + H+ + NADPH + O2 => 1,2-dihydroxy-3,4-epoxy-1,2,3,4-tetrahydronaphthalene + H2O + NADP+  (cytosol)

62. (1R,2S)-naphthalene 1,2-oxide to 1-naphthol conversion
   (1R,2S)-naphthalene 1,2-oxide => 1-naphthol  (cytosol)

63. 1-naphthol hydroxylation
   1-naphthol + H+ + NADPH + O2 => 1,4-dihydroxynaphthalene + H2O + NADP+  (cytosol)

64. 1,4-dihydroxynaphthalene to 1,4-naphthoquinone conversion
   1,4-dihydroxynaphthalene => 1,4-naphthoquinone + 2 H+  (cytosol)

65. (1R,2S)-naphthalene 1,2-oxide to 2-naphthol conversion
   (1R,2S)-naphthalene 1,2-oxide => 2-naphthol  (cytosol)

66. beta-Naphthol, NADPH:oxygen oxidoreductase (RH-hydroxylating or -epoxidizing)
   2-naphthol + H+ + NADPH + O2 => H2O + NADP+ + naphthalene-1,2-diol  (cytosol)

67. Naphthalene, NADPH:oxygen oxidoreductase (RH-hydroxylating or -epoxidizing), EC 1.14.14.1
   H+ + NADPH + naphthalene + O2 => (1S,2R)-naphthalene 1,2-oxide + H2O + NADP+  (cytosol)
   Genes: CYP3A43 or CYP3A5 or CYP2C18 or CYP1B1 or CYP2C9 or CYP2C8 or CYP1A1 or CYP3A4 or CYP3A7 or CYP2C19

68. (1S,2R)-naphthalene 1,2-oxide hydrolase, EC 3.3.2.9
   (1S,2R)-naphthalene 1,2-oxide + H2O => 1,2-dihydronaphthalene-1,2-diol  (cytosol)
   Genes: EPHX1

69. (1S,2R)-naphthalene 1,2-oxide to 1-naphthol conversion
   (1S,2R)-naphthalene 1,2-oxide => 1-naphthol  (cytosol)

70. (1S,2R)-naphthalene 1,2-oxide to 2-naphthol conversion
   (1S,2R)-naphthalene 1,2-oxide => 2-naphthol  (cytosol)

71. unspecific monooxygenase (aflatoxin B1), EC 1.14.14.1
   aflatoxin B1 + H+ + NADPH + O2 => aflatoxin Q1 + H2O + NADP+  (cytosol)
   Genes: CYP3A43 or CYP3A5 or CYP2C18 or CYP1B1 or CYP2C9 or CYP2C8 or CYP1A1 or CYP3A4 or CYP3A7 or CYP2C19

72. cytochrome P450 (aflatoxin B1), EC 1.14.14.1
   aflatoxin B1 + H+ + NADPH + O2 => aflatoxin M1 + H2O + NADP+  (cytosol)
   Genes: CYP1A2

73. unspecific monooxygenase (aflatoxin M1), EC 1.14.14.1
   aflatoxin M1 + H+ + NADPH + O2 <=> aflatoxin M1-8,9-epoxide + H2O + NADP+  (cytosol)
   Genes: CYP3A43 or CYP3A5 or CYP1B1 or CYP2C9 or CYP2C8 or CYP1A1 or CYP3A4 or CYP3A7 or CYP2C19

74. cytochrome P450 (aflatoxin B1), EC 1.14.14.1
   aflatoxin B1 + H+ + NADPH + O2 => aflatoxin B1-endo-8,9-epoxide + H2O + NADP+  (cytosol)
   Genes: CYP1A2

75. unspecific monooxygenase (aflatoxin B1), EC 1.14.14.1
   aflatoxin B1 + H+ + NADPH + O2 => aflatoxin B1-exo-8,9-epoxide + H2O + NADP+  (cytosol)
   Genes: CYP3A43 or CYP3A5 or CYP1B1 or CYP2C9 or CYP2C8 or CYP1A1 or CYP3A4 or CYP3A7 or CYP2C19

76. epoxide hydrolase, EC 3.3.2.9
   aflatoxin B1-exo-8,9-epoxide + H2O => aflatoxin B1 diol  (cytosol)
   Genes: EPHX1

77. aflatoxin B1 diol to aflatoxin B1 dialdehyde conversion
   aflatoxin B1 diol => aflatoxin B1 dialdehyde + H+  (cytosol)

78. D-arabinitol 4-dehydrogenase (aflatoxin B1 dialdehyde), EC 1.1.1.11
   aflatoxin B1 dialdehyde + 2 H+ => 1,2,3,4-tetrahydro-alpha,7-dihydroxy-beta-(hydroxymethyl)-9-methoxy-3,4-dioxocyclopenta[c][1]benzopyran-6-propanal  (cytosol)
   Genes: AKR7A2 or AKR7A3

79. D-arabinitol 4-dehydrogenase, EC 1.1.1.11
   1,2,3,4-tetrahydro-alpha,7-dihydroxy-beta-(hydroxymethyl)-9-methoxy-3,4-dioxocyclopenta[c][1]benzopyran-6-propanal + 3 H+ => 6-[2,3-dihydroxy-1-(hydroxymethyl)propyl]-1,2-dihydro-7-hydroxy-9-methoxy-cyclopenta[c][1]benzopyran-3,4-dione  (cytosol)
   Genes: AKR7A2 or AKR7A3

80. D-arabinitol 4-dehydrogenase (aflatoxin B1 dialdehyde), EC 1.1.1.11
   aflatoxin B1 dialdehyde + 2 H+ => alpha-(1,2-dihydroxyethyl)-1,2,3,4-tetrahydro-7-hydroxy-9-methoxy-3,4-dioxocyclopenta[c][1]benzopyran-6-acetaldehyde  (cytosol)
   Genes: AKR7A2 or AKR7A3

81. D-arabinitol 4-dehydrogenase, EC 1.1.1.11
   alpha-(1,2-dihydroxyethyl)-1,2,3,4-tetrahydro-7-hydroxy-9-methoxy-3,4-dioxocyclopenta[c][1]benzopyran-6-acetaldehyde + 3 H+ => 6-[2,3-dihydroxy-1-(hydroxymethyl)propyl]-1,2-dihydro-7-hydroxy-9-methoxy-cyclopenta[c][1]benzopyran-3,4-dione  (cytosol)
   Genes: AKR7A2 or AKR7A3

82. trichloroethene, NADPH:oxygen oxidoreductase (RH-hydroxylating or -epoxidizing), EC 1.14.14.1
   H+ + NADPH + O2 + trichloroethene => H2O + NADP+ + TAG epoxide  (cytosol)
   Genes: CYP3A43 or CYP3A5 or CYP2C18 or CYP1B1 or CYP2C9 or CYP2C8 or CYP1A1 or CYP3A4 or CYP3A7 or CYP2C19

83. TAG epoxide to dichloroacetyl chloride conversion
   TAG epoxide => dichloroacetyl chloride  (cytosol)

84. dichloroacetyl chloride hydroxylation
   dichloroacetyl chloride + 2 NADPH + O2 => chloride + dichloroacetate + H2O + 2 NADP+  (cytosol)

85. trichloroethene, NADPH:oxygen oxidoreductase (RH-hydroxylating or -epoxidizing), EC 1.14.14.1
   H+ + NADPH + O2 + trichloroethene => chloral + H2O + NADP+  (cytosol)
   Genes: CYP3A43 or CYP3A5 or CYP2C18 or CYP1B1 or CYP2C9 or CYP2C8 or CYP1A1 or CYP3A4 or CYP3A7 or CYP2C19

86. chloral hydrolysis
   chloral + H2O => chloral hydrate  (cytosol)

87. Chloral:NAD(P)+ oxidoreductase, EC 1.2.1.5
   chloral hydrate + NAD+ => 2 H+ + NADH + trichloroacetate  (cytosol)
   Genes: ALDH3B1 or ALDH3A1 or ALDH3B2 or ALDH1A3

88. trichloroacetate reduction
   NADPH + trichloroacetate => chloride + dichloroacetate + NADP+  (cytosol)

89. trichloroethanol:NAD+ oxidoreductase, EC 1.1.1.1
   chloral hydrate + H+ + NADH => H2O + NAD+ + trichloroethanol  (cytosol)
   Genes: ADH6 or ADH1A or ADH7 or ADH5 or ADH4 or ADH1C

90. trichloroethanol, NADPH:oxygen oxidoreductase (RH-hydroxylating or -epoxidizing), EC 1.14.14.1
   H+ + 2 NADPH + 2 O2 + trichloroethanol => 3 H2O + 2 NADP+ + trichloroacetate  (cytosol)
   Genes: CYP3A43 or CYP3A5 or CYP2C18 or CYP1B1 or CYP2C9 or CYP2C8 or CYP1A1 or CYP3A4 or CYP3A7 or CYP2C19

91. UDP-glucuronate beta-D-glucuronosyltransferase, EC 2.4.1.17
   trichloroethanol + UDP-glucuronate => H+ + trichloroethanol glucuronide + UDP  (cytosol)
   Genes: UGT2B10 or UGT2A3 or UGT2B28 or UGT3A1 or UGT2B4 or UGT1A6 or UGT3A2 or UGT2B7 or UGT2A1 or UGT2B15 or UGT2B17 or UGT2B11 or UGT1A5 or UGT1A9 or UGT1A1 or UGT1A8 or UGT1A10 or UGT1A3 or UGT1A7 or UGT1A4

92. bromobenzene, NADPH:oxygen oxidoreductase (RH-hydroxylating or -epoxidizing), EC 1.14.14.1
   bromobenzene + H+ + NADPH + O2 => bromobenzene-3,4-oxide + H2O + NADP+  (cytosol)
   Genes: CYP3A43 or CYP3A5 or CYP2C18 or CYP1B1 or CYP2C9 or CYP2C8 or CYP1A1 or CYP3A4 or CYP3A7 or CYP2C19

93. bromobenzene-3,4-oxide hydrolase, EC 3.3.2.9
   bromobenzene-3,4-oxide + H2O => bromobenzene-3,4-dihydrodiol  (cytosol)
   Genes: EPHX1

94. bromobenzene-3,4-dihydrodiol to 4-bromocatechol conversion
   bromobenzene-3,4-dihydrodiol => 4-bromocatechol + 2 H+  (cytosol)

95. 4-bromocatechol to 4-bromo-3,5-cyclohexadiene-1,2-dione conversion
   4-bromocatechol => 4-bromo-3,5-cyclohexadiene-1,2-dione + 2 H+  (cytosol)

96. bromobenzene-3,4-oxide to 4-bromophenol conversion
   bromobenzene-3,4-oxide => 4-bromophenol  (cytosol)
   Evidence: PMID 6144485

97. 4-bromophenol, NADPH:oxygen oxidoreductase (RH-hydroxylating or -epoxidizing), EC 1.14.14.1
   4-bromophenol + H+ + NADPH + O2 => 4-bromophenol-2,3-epoxide + H2O + NADP+  (cytosol)
   Genes: CYP2E1

98. 4-bromophenol-2,3-epoxide to 4-bromocatechol conversion
   4-bromophenol-2,3-epoxide => 4-bromocatechol  (cytosol)
   Evidence: PMID 6145555

99. bromobenzene, NADPH:oxygen oxidoreductase (RH-hydroxylating or -epoxidizing), EC 1.14.14.1
   bromobenzene + H+ + NADPH + O2 <=> bromobenzene-2,3-oxide + H2O + NADP+  (cytosol)
   Genes: CYP3A43 or CYP3A5 or CYP2C18 or CYP1B1 or CYP2C9 or CYP2C8 or CYP1A1 or CYP3A4 or CYP3A7 or CYP2C19

100. 2-bromophenol to bromobenzene-2,3-oxide conversion
   2-bromophenol <=> bromobenzene-2,3-oxide  (cytosol)

101. bromobenzene-2,3-oxide hydrolase, EC 3.3.2.9
   bromobenzene-2,3-oxide + H2O => bromobenzene-2,3-dihydrodiol  (cytosol)
   Genes: EPHX1

102. unspecific monooxygenase (7,12-dimethylbenz[a]anthracene), EC 1.14.14.1
   7,12-dimethylbenz[a]anthracene + H+ + NADPH + O2 => 7-hydroxymethyl-12-methylbenz[a]anthracene + H2O + NADP+  (cytosol)
   Genes: CYP3A43 or CYP3A5 or CYP1B1 or CYP2C9 or CYP2C8 or CYP1A1 or CYP3A4 or CYP3A7 or CYP2C19

103. sulfotransferase, EC 2.8.2.14
   7-hydroxymethyl-12-methylbenz[a]anthracene + PAPS => 7-hydroxymethyl-12-methylbenz[a]anthracene sulfate + PAP  (cytosol)
   Genes: SULT2A1

104. unspecific monooxygenase (7,12-dimethylbenz[a]anthracene), EC 1.14.14.1
   7,12-dimethylbenz[a]anthracene + H+ + NADPH + O2 => 7,12-dimethylbenz[a]anthracene 5,6-oxide + H2O + NADP+  (cytosol)
   Genes: CYP3A43 or CYP3A5 or CYP2C18 or CYP1B1 or CYP2C9 or CYP2C8 or CYP1A1 or CYP3A4 or CYP3A7 or CYP2C19

105. microsomal epoxide hydrolase, EC 3.3.2.9
   7,12-dimethylbenz[a]anthracene 5,6-oxide + H2O => trans-5,6-dihydro-5,6-dihydroxy-7,12-dimethylbenz[a]anthracene  (cytosol)
   Genes: EPHX1

106. carbonyl reductase, EC 1.1.1.146, 1.1.1.184, 1.3.1.20
   4-(n-nitrosomethylamino)-1-(3-pyridyl)-1-butanone + H+ + NADPH => 4-(methylnitrosamino)-1-(3-pyridyl)-1-butanol + NADP+  (cytosol)
   Genes: DHDH or AKR1C2 or CBR1 or CBR3 or AKR1C1 or AKR1C3 or AKR1C4

107. cytochrome P450 (4-(methylnitrosamino)-1-(3-pyridyl)-1-butanol), EC 1.14.14.1
   4-(methylnitrosamino)-1-(3-pyridyl)-1-butanol + H+ + NADPH + O2 => 1-(methylnitrosoamino)-4-(3-pyridinyl)-1,4-butanediol + H2O + NADP+  (cytosol)
   Genes: CYP2A13

108. 1-(methylnitrosoamino)-4-(3... to 5-(3-pyridyl)-2-hydroxytetrahyd... conversion
   1-(methylnitrosoamino)-4-(3-pyridinyl)-1,4-butanediol => 5-(3-pyridyl)-2-hydroxytetrahydrofuran + N-nitrosomethanamine  (cytosol)

109. 5-(3-pyridyl)-2-hydroxytetrahydrofuran hydroxylation
   5-(3-pyridyl)-2-hydroxytetrahydrofuran + NADPH + O2 => gamma-hydroxy-3-pyridinebutanoate + H2O + NADP+  (cytosol)

110. cytochrome P450 (4-(methylnitrosamino)-1-(3-pyridyl)-1-butanol), EC 1.14.14.1
   4-(methylnitrosamino)-1-(3-pyridyl)-1-butanol + H+ + NADPH + O2 => alpha-[3-[(hydroxymethyl)nitrosoamino]propyl]-3-pyridinemethanol + H2O + NADP+  (cytosol)
   Genes: CYP2A13

111. alpha-[3-[(hydroxymethyl)nitros... to alpha-[3-(nitrosoamino)propyl]... conversion
   alpha-[3-[(hydroxymethyl)nitrosoamino]propyl]-3-pyridinemethanol => alpha-[3-(nitrosoamino)propyl]-3-pyridinemethanol + formaldehyde  (cytosol)

112. alpha-[3-(nitrosoamino)propyl]... to 1-(3-pyridinyl)-1,4-butanediol conversion
   alpha-[3-(nitrosoamino)propyl]-3-pyridinemethanol => 1-(3-pyridinyl)-1,4-butanediol + nitrogen  (cytosol)

113. 1-(3-pyridinyl)-1,4-butanediol hydroxylation
   1-(3-pyridinyl)-1,4-butanediol + NADPH + O2 => gamma-hydroxy-3-pyridinebutanoate + 2 H+ + H2O + NADP+  (cytosol)

114. glucuronosyltransferase (4-(methylnitrosamino)-1-(3-pyridyl)-1-butanol), EC 2.4.1.17
   4-(methylnitrosamino)-1-(3-pyridyl)-1-butanol + UDP-glucuronate => 4-(methylnitrosamino)-1-(3-pyridyl)-1-butanol glucuronide + UDP  (cytosol)
   Genes: UGT2B10 or UGT2A3 or UGT2B28 or UGT3A1 or UGT2B4 or UGT1A6 or UGT3A2 or UGT2B7 or UGT2A1 or UGT2B15 or UGT2B17 or UGT2B11 or UGT1A5 or UGT1A9 or UGT1A1 or UGT1A8 or UGT1A10 or UGT1A3 or UGT1A7 or UGT1A4

115. glucuronosyltransferase (4-(methylnitrosamino)-1-(3-pyridyl)-1-butanol), EC 2.4.1.17
   4-(methylnitrosamino)-1-(3-pyridyl)-1-butanol + UDP-glucuronate => NNAL-N-glucuronide + UDP  (cytosol)
   Genes: UGT2B10 or UGT2A3 or UGT2B28 or UGT3A1 or UGT2B4 or UGT1A6 or UGT3A2 or UGT2B7 or UGT2A1 or UGT2B15 or UGT2B17 or UGT2B11 or UGT1A5 or UGT1A9 or UGT1A1 or UGT1A8 or UGT1A10 or UGT1A3 or UGT1A7 or UGT1A4

116. 4-(methylnitrosamino)-1-(3-pyridyl)-1-butanol hydroxylation
   4-(methylnitrosamino)-1-(3-pyridyl)-1-butanol + H+ + NADPH + O2 => 4-(methylnitrosamino)-1-(3-pyridyl-N-oxide)-1-butanol + H2O + NADP+  (cytosol)

117. unspecific monooxygenase (4-(n-nitrosomethylamino)-1-(3-pyridyl)-1-butanone), EC 1.14.14.1
   4-(n-nitrosomethylamino)-1-(3-pyridyl)-1-butanone + H+ + NADPH + O2 => 4-[(hydroxymethyl)nitrosoamino]-1-(3-pyridinyl)-1-butanone + H2O + NADP+  (cytosol)
   Genes: CYP3A43 or CYP3A5 or CYP2C18 or CYP1B1 or CYP2C9 or CYP2C8 or CYP1A1 or CYP3A4 or CYP3A7 or CYP2C19

118. 4-[(hydroxymethyl)nitrosoamino]... to 4-(nitrosoamino)-1-(3... conversion
   4-[(hydroxymethyl)nitrosoamino]-1-(3-pyridinyl)-1-butanone => 4-(nitrosoamino)-1-(3-pyridinyl)-1-butanone + formaldehyde  (cytosol)

119. 4-(nitrosoamino)-1-(3... to 4-hydroxy-1-(3-pyridinyl)-1... conversion
   4-(nitrosoamino)-1-(3-pyridinyl)-1-butanone => 4-hydroxy-1-(3-pyridinyl)-1-butanone + nitrogen  (cytosol)

120. 4-hydroxy-1-(3-pyridinyl)-1-butanone hydroxylation
   4-hydroxy-1-(3-pyridinyl)-1-butanone + NADPH + O2 => 3-succinoylpyridine + H+ + H2O + NADP+  (cytosol)

121. unspecific monooxygenase (4-(n-nitrosomethylamino)-1-(3-pyridyl)-1-butanone), EC 1.14.14.1
   4-(n-nitrosomethylamino)-1-(3-pyridyl)-1-butanone + H+ + NADPH + O2 => 4-hydroxy-4-(methylnitrosoamino)-1-(3-pyridinyl)-1-butanone + H2O + NADP+  (cytosol)
   Genes: CYP2D6 or CYP2E1 or CYP2A13 or CYP2A7 or CYP2A6

122. 4-hydroxy-4-(methylnitrosoamino... to 4-oxo-1-(3-pyridyl)-1-butanone conversion
   4-hydroxy-4-(methylnitrosoamino)-1-(3-pyridinyl)-1-butanone => 4-oxo-1-(3-pyridyl)-1-butanone + N-nitrosomethanamine  (cytosol)

123. 4-oxo-1-(3-pyridyl)-1-butanone hydroxylation
   4-oxo-1-(3-pyridyl)-1-butanone + H+ + NADPH + O2 => 3-succinoylpyridine + H2O + NADP+  (cytosol)

124. 4-(n-nitrosomethylamino)-1-(3-pyridyl)-1-butanone hydroxylation
   4-(n-nitrosomethylamino)-1-(3-pyridyl)-1-butanone + H+ + NADPH + O2 => 4-(methylnitrosamino)-1-(1-oxido-3-pyridinyl)-1-butanone + H2O + NADP+  (cytosol)

125. cytochrome P450 (1-nitronaphthalene), EC 1.14.14.1
   1-nitronaphthalene + 2 H+ + NADPH + O2 => 1-nitronaphthalene-5,6-oxide + H2O + NADP+  (cytosol)
   Genes: CYP3A43 or CYP3A5 or CYP2C18 or CYP1B1 or CYP2C9 or CYP2C8 or CYP1A1 or CYP3A4 or CYP3A7 or CYP2C19

126. 1-nitronaphthalene-5,6-oxide hydrolase, EC 3.3.2.9
   1-nitronaphthalene-5,6-oxide + H2O => 1-nitro-5,6-dihydroxy-dihydronaphthalene  (cytosol)
   Genes: EPHX1

127. cytochrome P450 (1-nitronaphthalene), EC 1.14.14.1
   1-nitronaphthalene + 2 H+ + NADPH + O2 => 1-nitronaphthalene-7,8-oxide + H2O + NADP+  (cytosol)
   Genes: CYP3A43 or CYP3A5 or CYP2C18 or CYP1B1 or CYP2C9 or CYP2C8 or CYP1A1 or CYP3A4 or CYP3A7 or CYP2C19

128. 1-nitronaphthalene to 1-nitrosonaphthalene conversion
   1-nitronaphthalene + 3 H+ => 1-nitrosonaphthalene + H2O  (cytosol)

129. 1-nitrosonaphthalene to N-hydroxy-1-aminonaphthalene conversion
   1-nitrosonaphthalene + 2 H+ => N-hydroxy-1-aminonaphthalene  (cytosol)

130. N-hydroxy-1-aminonaphthalene to 1-naphthylamine conversion
   2 H+ + N-hydroxy-1-aminonaphthalene => 1-naphthylamine + H2O  (cytosol)

131. cytochrome P450 (1,1-dichloroethylene), EC 1.14.14.1
   1,1-dichloroethylene + H+ + NADPH + O2 => 2,2-dichloroacetaldehyde + H2O + NADP+  (cytosol)
   Genes: CYP3A43 or CYP3A5 or CYP2C18 or CYP1B1 or CYP2C9 or CYP2C8 or CYP1A1 or CYP3A4 or CYP3A7 or CYP2C19

132. 2,2-dichloroacetaldehyde hydrolysis
   2,2-dichloroacetaldehyde + H2O => 2,2-dichloro-1,1-ethanediol  (cytosol)

133. cytochrome P450 (1,1-dichloroethylene), EC 1.14.14.1
   1,1-dichloroethylene + H+ + NADPH + O2 => 1,1-dichloroethylene epoxide + H2O + NADP+  (cytosol)
   Genes: CYP3A43 or CYP3A5 or CYP2C18 or CYP1B1 or CYP2C9 or CYP2C8 or CYP1A1 or CYP3A4 or CYP3A7 or CYP2C19

134. cytochrome P450 (1,1-dichloroethylene), EC 1.14.14.1
   1,1-dichloroethylene + H+ + NADPH + O2 => chloroacetyl chloride + H2O + NADP+  (cytosol)
   Genes: CYP3A43 or CYP3A5 or CYP1B1 or CYP2C9 or CYP2C8 or CYP1A1 or CYP3A4 or CYP3A7 or CYP2C19

135. chloroacetyl chloride hydrolysis
   chloroacetyl chloride + H2O => chloride + chloroacetic acid + 2 H+  (cytosol)

136. 1,2-dibromoethane,NADPH:oxygen oxidoreductase (RH-hydroxylating or -epoxidizing), EC 1.14.14.1
   1,2-dibromoethane + NADPH + O2 => 2-bromoacetaldehyde + H2O + bromide + NADP+  (cytosol)
   Genes: CYP2E1

137. aryl sulfotransferase (PAPS), EC 2.8.2.1
   PAPS + PNP => 4-nitrophenyl-sulfate + H+ + PAP  (cytosol)
   Genes: SULT1A1 or SULT1A2 or SULT1A4 or SULT1A3

138. cytochrome P450 (debrisoquin), EC 1.14.13.-
   debrisoquin + H+ + NADPH + O2 => 4-hydroxy-debrisoquine + H2O + NADP+  (cytosol)
   Genes: CYP2C9 or CYP2C19

139. cytochrome P450 (PNP), EC 1.14.13.-
   H+ + NADPH + O2 + PNP => 4-nitrocatechol + H2O + NADP+  (cytosol)
   Genes: CYP2E1 or CYP3A4
   Evidence: PMID 9348445

140. alkane 1-monooxygenase (lauric acid), EC 1.14.15.3
   H+ + lauric acid + NADPH + O2 => 12-hydroxydodecanoic acid + H2O + NADP+  (cytosol)
   Genes: CYP4A22 or CYP4A11

141. alkane 1-monooxygenase (myristic acid), EC 1.14.15.3
   H+ + myristic acid + NADPH + O2 => 14-hydroxytetradecanoic acid + H2O + NADP+  (cytosol)
   Genes: CYP4A22 or CYP4A11

142. Hexadecanoic acid:fatty acid omega-hydroxylase, EC 1.14.15.3
   H+ + NADPH + O2 + palmitate => 16-hydroxyhexadecanoic acid + H2O + NADP+  (cytosol)
   Genes: CYP4A22 or CYP4A11 or CYP4V2
   Evidence: PMID 19661213

143. unspecific monooxygenase (coumarin), EC 1.14.14.1
   coumarin + H+ + NADPH + O2 => H2O + NADP+ + umbelliferone  (cytosol)
   Genes: CYP2A13 or CYP2A7 or CYP2A6

144. cytochrome P450 (antipyrine), EC 1.14.14.1
   antipyrine + H+ + NADPH + 0.5 O2 => edaravone + methanol + NADP+  (cytosol)
   Genes: CYP2C18

145. cytochrome P450 (omeprazole), EC 1.14.13.-
   H+ + NADPH + O2 + omeprazole => 5-hydroxy-omeprazole + H2O + NADP+  (cytosol)
   Genes: CYP2C19

146. cytochrome P450 (paclitaxel), EC 1.14.14.1
   H+ + NADPH + O2 + paclitaxel => 6-hydroxypaclitaxel + H2O + NADP+  (cytosol)
   Genes: CYP2C8

147. cytochrome P450 (tolbutamide), EC 1.14.13.-
   H+ + NADPH + O2 + tolbutamide => 4-hydroxy-tolbutamide + H2O + NADP+  (cytosol)
   Genes: CYP2C9

148. cytochrome P450 (nifedipine), EC 1.14.13.32
   H+ + NADPH + nifedipine + O2 => H2O + hydroxy-nifedipine + NADP+  (cytosol)
   Genes: CYP3A4

149. cytochrome P450 (ebastine), EC 1.14.14.1
   ebastine + H+ + NADPH + O2 => H2O + hydroxylated-ebastine + NADP+  (endoplasmic reticulum)
   Genes: CYP4F12

150. (R)-limonene 6-monooxygenase (limonene), EC 1.14.14.53
   H+ + limonene + NADPH + O2 => (-)-trans-carveol + H2O + NADP+  (cytosol)
   Genes: CYP2C9 or CYP2C19

151. cytochrome P450 (limonene), EC 1.14.14.-
   H+ + limonene + NADPH + O2 => H2O + NADP+ + perillyl alcohol  (cytosol)
   Genes: CYP2C9 or CYP2C19

152. cytochrome P450 ((+)-alpha-pinene), EC 1.14.14.-
   (+)-alpha-pinene + H+ + NADPH + O2 => alpha-pinene-oxide + H2O + NADP+  (cytosol)
   Genes: CYP2C9 or CYP2C19

153. 4-nitrophenyl phosphate phosphohydrolase, EC 3.1.3.1, 3.1.3.2, 3.1.3.41
   4-nitrophenyl-phosphate + H2O => Pi + PNP  (extracellular)
   Genes: ACP3 or ACP5 or ACP2 or ACP4 or PXYLP1 or ALPL or ACP6 or ALPP or ALPG or ALPI
   Evidence: PMID 11797369, 1730777, 388794

Boundary reactions, extracellular, leaves the system: lovastatin-hydroxyacid form; pitavastatin-M13.

Genes: CYP3A43, CYP2D6, CYP3A5, CYP2C18, CYP2E1, CYP2J2, CYP1B1, CYP2C9, CYP2C8, CYP1A1, CYP1A2, CYP4B1, CYP3A4, CYP3A7, CYP2S1, CYP4F11, CYP4Z1, CYP4F12, CYP4F8, CYP2B6, CYP2F1, CYP2A13, CYP2A7, CYP2A6, EPHX2, EPHX1, PRDX6, EPX, LPO, PXDN, CYP2C19, MGST1, GSTO2, GSTP1, MGST2, GSTM1, GSTM5, GSTM3, MGST3, GSTO1, GSTM4, GSTA4, GSTA3, GSTA5, GSTK1, GSTM2, GSTA1, GSTA2, DHDH, AKR1C2, AKR1C1, AKR1C3, AKR1C4, AKR7A2, AKR7A3, ALDH3B1, ALDH3A1, ALDH3B2, ALDH1A3, ADH6, ADH1A, ADH7, ADH5, ADH4, ADH1C, UGT2B10, UGT2A3, UGT2B28, UGT3A1, UGT2B4, UGT1A6, UGT3A2, UGT2B7, UGT2A1, UGT2B15, UGT2B17, UGT2B11, UGT1A5, UGT1A9, UGT1A1, UGT1A8, UGT1A10, UGT1A3, UGT1A7, UGT1A4, SULT2A1, CBR1, CBR3, GSTT2B, SULT1A1, SULT1A2, SULT1A4, SULT1A3, CYP4A22, CYP4A11, CYP4V2, ACP3, ACP5, ACP2, ACP4, PXYLP1, ALPL, ACP6, ALPP, ALPG, ALPI

Subsystem: Xenobiotics metabolism